One subsystem of AGORA2 Staphylococcus aureus 3957, a genome-scale metabolic model of Staphylococcus aureus 3957, version 2.01: 157 reactions and 22 genes.

1. anteisoheptadecanoyl-UDP-glucosyltransferase (monoglucosyl)
   1,2-Dianteisoheptadecanoyl-sn-glycerol + UDPglucose ⇌ H+ + Monoglucosyl-1,2 dianteisoheptadecanoylglycerol + UDP  (cytosol)
   Genes: G348_RS0108710

2. anteisoheptadecanoyl-UDP-glucosyltransferase (diglucosyl)
   Monoglucosyl-1,2 dianteisoheptadecanoylglycerol + UDPglucose ⇌ Diglucosyl-1,2 dianteisoheptadecanoylglycerol + H+ + UDP  (cytosol)
   Genes: G348_RS0108710

3. 14-methyl-hexa-decanoyl-ACP[acyl-carrier-protein] transferase, EC 2.3.1.180
   14-methyl-hexa-decanoyl-ACP + CoA ⇌ acyl carrier protein + fa12coa,Anteiso-C17:0 CoA Anteisoheptadecanoyl-CoA  (cytosol)
   Genes: G348_RS0109845

4. 2-methylbutanoyl-CoA[acyl-carrier-protein] transferase, EC 2.3.1.180
   2-methylbutanoyl-CoA(4-) + acyl carrier protein ⇌ 2-methylbutanoyl-ACP,2-methylbutyryl-ACP + CoA  (cytosol)
   Genes: G348_RS0109845

5. 12-methyl-tetra-decanoyl-ACP[acyl-carrier-protein] transferase, EC 2.3.1.180
   12-methyl-tetra-decanoyl-ACP + CoA ⇌ acyl carrier protein + fa4coa,Anteiso-C15:0 CoA Anteisopentadecanoyl-CoA  (cytosol)
   Genes: G348_RS0109845

6. 2-methylpropionyl-CoA[acyl-carrier-protein] transferase, EC 2.3.1.180
   acyl carrier protein + isobutyryl-CoA(4-) ⇌ 2-methylpropionyl-ACP,isobutyryl-ACP + CoA  (cytosol)
   Genes: G348_RS0109845

7. 14-methyl-pentadecanoyl-ACP[acyl-carrier-protein] transferase, EC 2.3.1.180
   14-methyl-pentadecanoyl-ACP + CoA ⇌ acyl carrier protein + fa6coa,Iso-C16:0 CoA Isohexadecanoyl-CoA  (cytosol)
   Genes: G348_RS0109845

8. 15-methyl-hexa-decanoyl-ACP[acyl-carrier-protein] transferase, EC 2.3.1.180
   15-methyl-hexa-decanoyl-ACP + CoA ⇌ acyl carrier protein + fa11coa, Iso-C17:0 CoA Isoheptadecanoyl-CoA  (cytosol)
   Genes: G348_RS0109845

9. 13-methyl-tetra-decanoyl-ACP[acyl-carrier-protein] transferase, EC 2.3.1.180
   13-methyl-tetra-decanoyl-ACP + CoA ⇌ acyl carrier protein + fa3coa,Iso-C15:0 CoA Isopentadecanoyl-CoA  (cytosol)
   Genes: G348_RS0109845

10. 12-methyl-tridecanoyl-ACP[acyl-carrier-protein] transferase, EC 2.3.1.180
   12-methyl-tridecanoyl-ACP + CoA ⇌ acyl carrier protein + fa1coa,Iso-C14:0 CoA Isotetradecanoyl-CoA  (cytosol)
   Genes: G348_RS0109845

11. 3-methylbutanoyl-CoA[acyl-carrier-protein] transferase, EC 2.3.1.180
   acyl carrier protein + Isovaleryl-CoA ⇌ 3-methylbutanoyl-ACP,isovaleryl-ACP + CoA  (cytosol)
   Genes: G348_RS0109845

12. hexadecanoyl-ACP[acyl-carrier-protein] transferase, EC 2.3.1.180
   CoA + Palmitoyl-ACP (n-C16:0ACP) ⇌ acyl carrier protein + Palmitoyl-CoA (n-C16:0CoA)  (cytosol)
   Genes: G348_RS0109845

13. stearyl-ACP[acyl-carrier-protein] transferase, EC 2.3.1.180
   CoA + Octadecanoyl-ACP (n-C18:0ACP) ⇌ acyl carrier protein + Stearoyl-CoA (n-C18:0CoA)  (cytosol)
   Genes: G348_RS0109845

14. tetradecanoyl-ACP[acyl-carrier-protein] transferase, EC 2.3.1.180
   CoA + Myristoyl-ACP (n-C14:0ACP) ⇌ acyl carrier protein + Tetradecanoyl-CoA (n-C14:0CoA)  (cytosol)
   Genes: G348_RS0109845

15. myristoyl-1-acylglycerol-3-phosphate O-acyltransferase, EC 2.3.1.51
   1-tetradecanoyl-sn-glycerol 3-phosphate + Tetradecanoyl-CoA (n-C14:0CoA) → CoA + 1,2-ditetradecanoyl-sn-glycerol 3-phosphate  (cytosol)
   Genes: G348_RS0103540

16. CDP-diacylglycerol synthetase (n-C14:0), EC 2.7.7.41
   CTP + H+ + 1,2-ditetradecanoyl-sn-glycerol 3-phosphate → CDP-1,2-ditetradecanoylglycerol + Diphosphate  (cytosol)
   Genes: G348_RS0110340

17. Phosphatidylglycerol synthase (n-C14:0), EC 2.7.8.5
   CDP-1,2-ditetradecanoylglycerol + Glycerol 3-phosphate → CMP + H+ + Phosphatidylglycerophosphate (ditetradecanoyl, n-C14:0)  (cytosol)
   Genes: G348_RS0110450

18. stearoyl-1-acylglycerol-3-phosphate O-acyltransferase, EC 2.3.1.51
   1-octadecanoyl-sn-glycerol 3-phosphate + Stearoyl-CoA (n-C18:0CoA) → CoA + 1,2-dioctadecanoyl-sn-glycerol 3-phosphate  (cytosol)
   Genes: G348_RS0103540

19. CDP-diacylglycerol synthetase (n-C18:0), EC 2.7.7.41
   CTP + H+ + 1,2-dioctadecanoyl-sn-glycerol 3-phosphate → CDP-1,2-dioctadecanoylglycerol + Diphosphate  (cytosol)
   Genes: G348_RS0110340

20. Phosphatidylglycerol synthase (n-C18:0), EC 2.7.8.5
   CDP-1,2-dioctadecanoylglycerol + Glycerol 3-phosphate → CMP + H+ + Phosphatidylglycerophosphate (dioctadecanoyl, n-C18:0)  (cytosol)
   Genes: G348_RS0110450

21. phosphatidylglycerol phosphate phosphatase (n-C18:0), EC 3.1.3.27
   H2O + Phosphatidylglycerophosphate (dioctadecanoyl, n-C18:0) → Phosphatidylglycerol (dioctadecanoyl, n-C18:0) + phosphate  (cytosol)

22. stearoyl-cardiolipin synthase, EC 2.7.8.-
   2 Phosphatidylglycerol (dioctadecanoyl, n-C18:0) ⇌ cardiolipin (tetraoctadecanoyl, n-C18:0) + Glycerol  (cytosol)
   Genes: G348_RS0110685 or G348_RS0101770

23. myristoyl-cardiolipin synthase, EC 2.7.8.-
   2 Phosphatidylglycerol (ditetradecanoyl, n-C14:0) ⇌ cardiolipin (tetratetradecanoyl, n-C14:0) + Glycerol  (cytosol)
   Genes: G348_RS0101770 or G348_RS0110685

24. palmitoyl-cardiolipin synthase, EC 2.7.8.-
   2 Phosphatidylglycerol (dihexadecanoyl, n-C16:0) ⇌ cardiolipin (tetrahexadecanoyl, n-C16:0) + Glycerol  (cytosol)
   Genes: G348_RS0110685 or G348_RS0101770

25. anteisopentadecanoyl-cardiolipin synthase, EC 2.7.8.-
   2 Phosphatidylglycerol (12-methyl-tetradecanoyl, anteiso-C15) ⇌ cardiolipin (12-methyl-tetradecanoyl, anteiso-C15) + Glycerol  (cytosol)
   Genes: G348_RS0101770 or G348_RS0110685

26. anteisoheptadecanoyl-cardiolipin synthase, EC 2.7.8.-
   2 Phosphatidylglycerol (14-methyl-hexadecanoyl, anteiso-C17) ⇌ cardiolipin (14-methyl-hexadecanoyl, anteiso-C17) + Glycerol  (cytosol)
   Genes: G348_RS0101770 or G348_RS0110685

27. isotetradecanoyl-cardiolipin synthase, EC 2.7.8.-
   2 Phosphatidylglycerol (12-methyltridecanoyl, iso-C14) ⇌ cardiolipin (12-methyl-tridecanoyl, iso-C14) + Glycerol  (cytosol)
   Genes: G348_RS0101770 or G348_RS0110685

28. isopentadecanoyl-cardiolipin synthase, EC 2.7.8.-
   2 Phosphatidylglycerol (13-methyltetradecanoyl, iso-C15) ⇌ cardiolipin (13-methyl-tetradecanoyl, iso-C15) + Glycerol  (cytosol)
   Genes: G348_RS0110685 or G348_RS0101770

29. isohexadecanoyl-cardiolipin synthase, EC 2.7.8.-
   2 Phosphatidylglycerol (14-methylpentadecanoyl, iso-C16) ⇌ cardiolipin (14-methyl-pentadecanoyl, iso-C16) + Glycerol  (cytosol)
   Genes: G348_RS0110685 or G348_RS0101770

30. isoheptadecanoyl-cardiolipin synthase, EC 2.7.8.-
   2 Phosphatidylglycerol (15-methyl-hexadecanoyl, iso-C17) ⇌ cardiolipin (15-methyl-hexadecanoyl, iso-C17) + Glycerol  (cytosol)
   Genes: G348_RS0110685 or G348_RS0101770

31. Glycerol Kinase, EC 2.7.1.30
   ATP + Glycerol → ADP + Glycerol 3-phosphate + H+  (cytosol)
   Genes: G348_RS0110530

32. glycerol-3-phosphate acyltransferase (C12:0), EC 2.3.1.15
   Dodecanoyl-ACP (n-C12:0ACP) + Glycerol 3-phosphate → 1-acyl-sn-glycerol 3-phosphate(2-) + acyl carrier protein  (cytosol)
   Genes: G348_RS0110875 and G348_RS0109840

33. 1-tetradecanoyl-sn-glycerol 3-phosphate O-acyltransferase (n-C12:0), EC 2.3.1.51
   1-acyl-sn-glycerol 3-phosphate(2-) + Dodecanoyl-ACP (n-C12:0ACP) → acyl carrier protein + 1,2-didodecanoyl-sn-glycerol 3-phosphate  (cytosol)
   Genes: G348_RS0103540

34. CDP-diacylglycerol synthetase (n-C12:0), EC 2.7.7.41
   CTP + H+ + 1,2-didodecanoyl-sn-glycerol 3-phosphate → CDP-1,2-didodecanoylglycerol + Diphosphate  (cytosol)
   Genes: G348_RS0110340

35. Phosphatidylglycerol synthase (n-C12:0), EC 2.7.8.5
   CDP-1,2-didodecanoylglycerol + Glycerol 3-phosphate → CMP + H+ + Phosphatidylglycerophosphate (didodecanoyl, n-C12:0)  (cytosol)
   Genes: G348_RS0110450

36. Lysophospholipase L1 (2-acylglycerophosphotidate, n-C12:0), EC 3.1.1.5
   1-acyl-sn-glycerol 3-phosphate(2-) + H2O → laurate + Glycerol 3-phosphate + H+  (cytosol)
   Genes: G348_RS0104185 or G348_RS0110540

37. glycerol-3-phosphate acyltransferase (C14:0), EC 2.3.1.15
   Glycerol 3-phosphate + Myristoyl-ACP (n-C14:0ACP) → 1-tetradecanoyl-sn-glycerol 3-phosphate + acyl carrier protein  (cytosol)
   Genes: G348_RS0109840 and G348_RS0110875

38. 1-tetradecanoyl-sn-glycerol 3-phosphate O-acyltransferase (n-C14:0), EC 2.3.1.51
   1-tetradecanoyl-sn-glycerol 3-phosphate + Myristoyl-ACP (n-C14:0ACP) → acyl carrier protein + 1,2-ditetradecanoyl-sn-glycerol 3-phosphate  (cytosol)
   Genes: G348_RS0103540

39. Lysophospholipase L1 (2-acylglycerophosphotidate, n-C14:0), EC 3.1.1.5
   1-tetradecanoyl-sn-glycerol 3-phosphate + H2O → Glycerol 3-phosphate + H+ + tetradecanoate (n-C14:0)  (cytosol)
   Genes: G348_RS0104185 or G348_RS0110540

40. glycerol-3-phosphate acyltransferase (C14:1), EC 2.3.1.15
   Glycerol 3-phosphate + cis-tetradec-7-enoyl-[acyl-carrier protein] (n-C14:1) → 1-tetradec-7-enoyl-sn-glycerol 3-phosphate + acyl carrier protein  (cytosol)
   Genes: G348_RS0109840 and G348_RS0110875

41. 1-tetradec-7-enoyl-sn-glycerol 3-phosphate O-acyltransferase (n-C14:1), EC 2.3.1.51
   1-tetradec-7-enoyl-sn-glycerol 3-phosphate + cis-tetradec-7-enoyl-[acyl-carrier protein] (n-C14:1) → acyl carrier protein + 1,2-ditetradec-7-enoyl-sn-glycerol 3-phosphate  (cytosol)
   Genes: G348_RS0103540

42. CDP-diacylglycerol synthetase (n-C14:1), EC 2.7.7.41
   CTP + H+ + 1,2-ditetradec-7-enoyl-sn-glycerol 3-phosphate → CDP-1,2-ditetradec-7-enoylglycerol + Diphosphate  (cytosol)
   Genes: G348_RS0110340

43. Phosphatidylglycerol synthase (n-C14:1), EC 2.7.8.5
   CDP-1,2-ditetradec-7-enoylglycerol + Glycerol 3-phosphate → CMP + H+ + Phosphatidylglycerophosphate (ditetradec-7-enoyl, n-C14:1)  (cytosol)
   Genes: G348_RS0110450

44. Lysophospholipase L1 (2-acylglycerophosphotidate, n-C14:1), EC 3.1.1.5
   1-tetradec-7-enoyl-sn-glycerol 3-phosphate + H2O → Glycerol 3-phosphate + H+ + tetradecenoate (n-C14:1)  (cytosol)
   Genes: G348_RS0110540 or G348_RS0104185

45. glycerol-3-phosphate acyltransferase (C16:0), EC 2.3.1.15
   Glycerol 3-phosphate + Palmitoyl-ACP (n-C16:0ACP) → 1-hexadecanoyl-sn-glycerol 3-phosphate + acyl carrier protein  (cytosol)
   Genes: G348_RS0109840 and G348_RS0110875

46. palmitoyl-1-acylglycerol-3-phosphate O-acyltransferase, EC 2.3.1.51
   1-hexadecanoyl-sn-glycerol 3-phosphate + Palmitoyl-CoA (n-C16:0CoA) → CoA + 1,2-dihexadecanoyl-sn-glycerol 3-phosphate  (cytosol)
   Genes: G348_RS0103540

47. CDP-diacylglycerol synthetase (n-C16:0), EC 2.7.7.41
   CTP + H+ + 1,2-dihexadecanoyl-sn-glycerol 3-phosphate → CDP-1,2-dihexadecanoylglycerol + Diphosphate  (cytosol)
   Genes: G348_RS0110340

48. Phosphatidylglycerol synthase (n-C16:0), EC 2.7.8.5
   CDP-1,2-dihexadecanoylglycerol + Glycerol 3-phosphate → CMP + H+ + Phosphatidylglycerophosphate (dihexadecanoyl, n-C16:0)  (cytosol)
   Genes: G348_RS0110450

49. 1-hexadecanoyl-sn-glycerol 3-phosphate O-acyltransferase (n-C16:0), EC 2.3.1.51
   1-hexadecanoyl-sn-glycerol 3-phosphate + Palmitoyl-ACP (n-C16:0ACP) → acyl carrier protein + 1,2-dihexadecanoyl-sn-glycerol 3-phosphate  (cytosol)
   Genes: G348_RS0103540

50. Lysophospholipase L1 (2-acylglycerophosphotidate, n-C16:0), EC 3.1.1.5
   1-hexadecanoyl-sn-glycerol 3-phosphate + H2O → Glycerol 3-phosphate + H+ + Hexadecanoate (n-C16:0)  (cytosol)
   Genes: G348_RS0110540 or G348_RS0104185

51. glycerol-3-phosphate acyltransferase (C16:1), EC 2.3.1.15
   Glycerol 3-phosphate + cis-hexadec-9-enoyl-[acyl-carrier protein] (n-C16:1) → 1-hexadec-9-enoyl-sn-glycerol 3-phosphate + acyl carrier protein  (cytosol)
   Genes: G348_RS0109840 and G348_RS0110875

52. 1-hexadec-7-enoyl-sn-glycerol 3-phosphate O-acyltransferase (n-C16:1), EC 2.3.1.51
   1-hexadec-9-enoyl-sn-glycerol 3-phosphate + cis-hexadec-9-enoyl-[acyl-carrier protein] (n-C16:1) → acyl carrier protein + 1,2-dihexadec-9-enoyl-sn-glycerol 3-phosphate  (cytosol)
   Genes: G348_RS0103540

53. CDP-diacylglycerol synthetase (n-C16:1), EC 2.7.7.41
   CTP + H+ + 1,2-dihexadec-9-enoyl-sn-glycerol 3-phosphate → CDP-1,2-dihexadec-9-enoylglycerol + Diphosphate  (cytosol)
   Genes: G348_RS0110340

54. Phosphatidylglycerol synthase (n-C16:1), EC 2.7.8.5
   CDP-1,2-dihexadec-9-enoylglycerol + Glycerol 3-phosphate → CMP + H+ + Phosphatidylglycerophosphate (dihexadec-9-enoyl, n-C16:1)  (cytosol)
   Genes: G348_RS0110450

55. Lysophospholipase L1 (2-acylglycerophosphotidate, n-C16:1), EC 3.1.1.5
   1-hexadec-9-enoyl-sn-glycerol 3-phosphate + H2O → Glycerol 3-phosphate + H+ + Hexadecenoate (n-C16:1)  (cytosol)
   Genes: G348_RS0104185 or G348_RS0110540

56. glycerol-3-phosphate acyltransferase (C18:0), EC 2.3.1.15
   Glycerol 3-phosphate + Octadecanoyl-ACP (n-C18:0ACP) → 1-octadecanoyl-sn-glycerol 3-phosphate + acyl carrier protein  (cytosol)
   Genes: G348_RS0109840 and G348_RS0110875

57. 1-octadecanoyl-sn-glycerol 3-phosphate O-acyltransferase (n-C18:0), EC 2.3.1.51
   1-octadecanoyl-sn-glycerol 3-phosphate + Octadecanoyl-ACP (n-C18:0ACP) → acyl carrier protein + 1,2-dioctadecanoyl-sn-glycerol 3-phosphate  (cytosol)
   Genes: G348_RS0103540

58. Lysophospholipase L1 (2-acylglycerophosphotidate, n-C18:0), EC 3.1.1.5
   1-octadecanoyl-sn-glycerol 3-phosphate + H2O → Glycerol 3-phosphate + H+ + octadecanoate (n-C18:0)  (cytosol)
   Genes: G348_RS0104185 or G348_RS0110540

59. glycerol-3-phosphate acyltransferase (C18:1), EC 2.3.1.15
   Glycerol 3-phosphate + cis-octadec-11-enoyl-[acyl-carrier protein] (n-C18:1) → 1-octadec-11-enoyl-sn-glycerol 3-phosphate + acyl carrier protein  (cytosol)
   Genes: G348_RS0109840 and G348_RS0110875

60. 1-octadec-7-enoyl-sn-glycerol 3-phosphate O-acyltransferase (n-C18:1), EC 2.3.1.51
   1-octadec-11-enoyl-sn-glycerol 3-phosphate + cis-octadec-11-enoyl-[acyl-carrier protein] (n-C18:1) → acyl carrier protein + 1,2-dioctadec-11-enoyl-sn-glycerol 3-phosphate  (cytosol)
   Genes: G348_RS0103540

61. CDP-diacylglycerol synthetase (n-C18:1), EC 2.7.7.41
   CTP + H+ + 1,2-dioctadec-11-enoyl-sn-glycerol 3-phosphate → CDP-1,2-dioctadec-11-enoylglycerol + Diphosphate  (cytosol)
   Genes: G348_RS0110340

62. Phosphatidylglycerol synthase (n-C18:1), EC 2.7.8.5
   CDP-1,2-dioctadec-11-enoylglycerol + Glycerol 3-phosphate → CMP + H+ + Phosphatidylglycerophosphate (dioctadec-11-enoyl, n-C18:1)  (cytosol)
   Genes: G348_RS0110450

63. Lysophospholipase L1 (2-acylglycerophosphotidate, n-C18:1), EC 3.1.1.5
   1-octadec-11-enoyl-sn-glycerol 3-phosphate + H2O → Glycerol 3-phosphate + H+ + octadecenoate (n-C18:1)  (cytosol)
   Genes: G348_RS0110540 or G348_RS0104185

64. anteisopentadecanoyl-glycerol-3-phosphate O-acyltransferase, EC 2.3.1.15
   fa4coa,Anteiso-C15:0 CoA Anteisopentadecanoyl-CoA + Glycerol 3-phosphate + H+ → 1-anteisopentadecanoyl-sn-glycerol 3-phosphate (12-methyl-tetradecanoyl, anteiso-C15) + CoA  (cytosol)
   Genes: G348_RS0109840 and G348_RS0110875

65. anteisopentadecanoyl-1-acylglycerol-3-phosphate O-acyltransferase, EC 2.3.1.51
   1-anteisopentadecanoyl-sn-glycerol 3-phosphate (12-methyl-tetradecanoyl, anteiso-C15) + fa4coa,Anteiso-C15:0 CoA Anteisopentadecanoyl-CoA → CoA + H+ + 1,2-dianteisopentadecanoyl-sn-glycerol 3-phosphate (12-methyl-tetradecanoyl, anteiso-C15)  (cytosol)
   Genes: G348_RS0103540

66. anteisopentadecanoyl-phosphatidate cytidylyltransferase, EC 2.7.7.41
   CTP + H+ + 1,2-dianteisopentadecanoyl-sn-glycerol 3-phosphate (12-methyl-tetradecanoyl, anteiso-C15) → CDP-1,2-dianteisopentadecanoylglycerol (12-methyl-tetradecanoyl, anteiso-C15) + Diphosphate  (cytosol)
   Genes: G348_RS0110340

67. anteisopentadecanoyl-CDPdiacylglycerolsn-glycerol-3-phosphate 3-phosphatidyltransferase, EC 2.7.8.5
   CDP-1,2-dianteisopentadecanoylglycerol (12-methyl-tetradecanoyl, anteiso-C15) + Glycerol 3-phosphate → CMP + H+ + Phosphatidylglycerophosphate (12-methyl-tetradecanoyl, anteiso-C15)  (cytosol)
   Genes: G348_RS0110450

68. anteisoheptadecanoyl-glycerol-3-phosphate O-acyltransferase, EC 2.3.1.15
   fa12coa,Anteiso-C17:0 CoA Anteisoheptadecanoyl-CoA + Glycerol 3-phosphate → 1-anteisoheptadecanoyl-sn-glycerol 3-phosphate (14-methyl-hexadecanoyl, anteiso-C17) + CoA  (cytosol)
   Genes: G348_RS0109840 and G348_RS0110875

69. anteisoheptadecanoyl-1-acylglycerol-3-phosphate O-acyltransferase, EC 2.3.1.51
   1-anteisoheptadecanoyl-sn-glycerol 3-phosphate (14-methyl-hexadecanoyl, anteiso-C17) + fa12coa,Anteiso-C17:0 CoA Anteisoheptadecanoyl-CoA → CoA + 1,2-dianteisoheptadecanoyl-sn-glycerol 3-phosphate (14-methyl-hexadecanoyl, anteiso-C17)  (cytosol)
   Genes: G348_RS0103540

70. anteisoheptadecanoyl-phosphatidate cytidylyltransferase, EC 2.7.7.41
   CTP + H+ + 1,2-dianteisoheptadecanoyl-sn-glycerol 3-phosphate (14-methyl-hexadecanoyl, anteiso-C17) → CDP-1,2-dianteisoheptadecanoylglycerol (14-methyl-hexadecanoyl, anteiso-C17) + Diphosphate  (cytosol)
   Genes: G348_RS0110340

71. anteisoheptadecanoyl-CDPdiacylglycerolsn-glycerol-3-phosphate 3-phosphatidyltransferase, EC 2.7.8.5
   CDP-1,2-dianteisoheptadecanoylglycerol (14-methyl-hexadecanoyl, anteiso-C17) + Glycerol 3-phosphate → CMP + H+ + Phosphatidylglycerophosphate (14-methyl-hexadecanoyl, anteiso-C17)  (cytosol)
   Genes: G348_RS0110450

72. anteisoheptadecanoyl-Phosphatidylglycerophosphate phosphohydrolase, EC 3.1.3.27
   H2O + Phosphatidylglycerophosphate (14-methyl-hexadecanoyl, anteiso-C17) → Phosphatidylglycerol (14-methyl-hexadecanoyl, anteiso-C17) + phosphate  (cytosol)

73. anteisoheptadecanoyl-CDPdiacylglycerol-serine O-phosphatidyltransferase, EC 2.7.8.8
   CDP-1,2-dianteisoheptadecanoylglycerol (14-methyl-hexadecanoyl, anteiso-C17) + L-serine → CMP + H+ + Phosphatidylserine (14-methyl-hexadecanoyl, anteiso-C17)  (cytosol)

74. anteisoheptadecanoyl-phosphatidylserine decarboxylase, EC 4.1.1.65
   H+ + Phosphatidylserine (14-methyl-hexadecanoyl, anteiso-C17) → CO2 + Phosphatidylethanolamine (14-methyl-hexadecanoyl, anteiso-C17)  (cytosol)

75. isotetradecanoyl-glycerol-3-phosphate O-acyltransferase, EC 2.3.1.15
   Glycerol 3-phosphate + H+ + fa1coa,Iso-C14:0 CoA Isotetradecanoyl-CoA → 1-isotetradecanoyl-sn-glycerol 3-phosphate (12-methyl-tridecanoyl, iso-C14) + CoA  (cytosol)
   Genes: G348_RS0110875 and G348_RS0109840

76. isotetradecanoyl-1-acylglycerol-3-phosphate O-acyltransferase, EC 2.3.1.51
   1-isotetradecanoyl-sn-glycerol 3-phosphate (12-methyl-tridecanoyl, iso-C14) + fa1coa,Iso-C14:0 CoA Isotetradecanoyl-CoA → CoA + H+ + 1,2-diisotetradecanoyl-sn-glycerol 3-phosphate (12-methyl-tridecanoyl, iso-C14)  (cytosol)
   Genes: G348_RS0103540

77. isotetradecanoyl-phosphatidate cytidylyltransferase, EC 2.7.7.41
   CTP + H+ + 1,2-diisotetradecanoyl-sn-glycerol 3-phosphate (12-methyl-tridecanoyl, iso-C14) → CDP-1,2-diisotetradecanoylglycerol (12-methyl-tridecanoyl, iso-C14) + Diphosphate  (cytosol)
   Genes: G348_RS0110340

78. isotetradecanoyl-CDPdiacylglycerolsn-glycerol-3-phosphate 3-phosphatidyltransferase, EC 2.7.8.5
   CDP-1,2-diisotetradecanoylglycerol (12-methyl-tridecanoyl, iso-C14) + Glycerol 3-phosphate → CMP + H+ + Phosphatidylglycerophosphate (12-methyltridecanoyl, iso-C14)  (cytosol)
   Genes: G348_RS0110450

79. isopentadecanoyl-glycerol-3-phosphate O-acyltransferase, EC 2.3.1.15
   Glycerol 3-phosphate + H+ + fa3coa,Iso-C15:0 CoA Isopentadecanoyl-CoA → 1-isopentadecanoyl-sn-glycerol 3-phosphate (13-methyl-tetradecanoyl, iso-C15) + CoA  (cytosol)
   Genes: G348_RS0110875 and G348_RS0109840

80. isopentadecanoyl-1-acylglycerol-3-phosphate O-acyltransferase, EC 2.3.1.51
   1-isopentadecanoyl-sn-glycerol 3-phosphate (13-methyl-tetradecanoyl, iso-C15) + fa3coa,Iso-C15:0 CoA Isopentadecanoyl-CoA → CoA + H+ + 1,2-diisopentadecanoyl-sn-glycerol 3-phosphate (13-methyl-tetradecanoyl, iso-C15)  (cytosol)
   Genes: G348_RS0103540

81. isopentadecanoyl-phosphatidate cytidylyltransferase, EC 2.7.7.41
   CTP + H+ + 1,2-diisopentadecanoyl-sn-glycerol 3-phosphate (13-methyl-tetradecanoyl, iso-C15) → CDP-1,2-diisopentadecanoylglycerol (13-methyl-tetradecanoyl, iso-C15) + Diphosphate  (cytosol)
   Genes: G348_RS0110340

82. isopentadecanoyl-CDPdiacylglycerolsn-glycerol-3-phosphate 3-phosphatidyltransferase, EC 2.7.8.5
   CDP-1,2-diisopentadecanoylglycerol (13-methyl-tetradecanoyl, iso-C15) + Glycerol 3-phosphate → CMP + H+ + Phosphatidylglycerophosphate (13-methyltetradecanoyl, iso-C15)  (cytosol)
   Genes: G348_RS0110450

83. isohexadecanoyl-glycerol-3-phosphate O-acyltransferase, EC 2.3.1.15
   Glycerol 3-phosphate + H+ + fa6coa,Iso-C16:0 CoA Isohexadecanoyl-CoA → 1-isohexadecanoyl-sn-glycerol 3-phosphate (14-methyl-pentadecanoyl, iso-C16) + CoA  (cytosol)
   Genes: G348_RS0109840 and G348_RS0110875

84. isohexadecanoyl-1-acylglycerol-3-phosphate O-acyltransferase, EC 2.3.1.51
   1-isohexadecanoyl-sn-glycerol 3-phosphate (14-methyl-pentadecanoyl, iso-C16) + fa6coa,Iso-C16:0 CoA Isohexadecanoyl-CoA → CoA + H+ + 1,2-diisohexadecanoyl-sn-glycerol 3-phosphate (14-methyl-pentadecanoyl, iso-C16)  (cytosol)
   Genes: G348_RS0103540

85. isohexadecanoyl-phosphatidate cytidylyltransferase, EC 2.7.7.41
   CTP + H+ + 1,2-diisohexadecanoyl-sn-glycerol 3-phosphate (14-methyl-pentadecanoyl, iso-C16) → CDP-1,2-diisohexadecanoylglycerol (14-methyl-pentadecanoyl, iso-C16) + Diphosphate  (cytosol)
   Genes: G348_RS0110340

86. isohexadecanoyl-CDPdiacylglycerolsn-glycerol-3-phosphate 3-phosphatidyltransferase, EC 2.7.8.5
   CDP-1,2-diisohexadecanoylglycerol (14-methyl-pentadecanoyl, iso-C16) + Glycerol 3-phosphate → CMP + H+ + Phosphatidylglycerophosphate (14-methylpentadecanoyl, iso-C16)  (cytosol)
   Genes: G348_RS0110450

87. isoheptadecanoyl-glycerol-3-phosphate O-acyltransferase, EC 2.3.1.15
   Glycerol 3-phosphate + fa11coa, Iso-C17:0 CoA Isoheptadecanoyl-CoA → 1-isoheptadecanoyl-sn-glycerol 3-phosphate (15-methyl-hexadecanoyl, iso-C17) + CoA  (cytosol)
   Genes: G348_RS0109840 and G348_RS0110875

88. isoheptadecanoyl-1-acylglycerol-3-phosphate O-acyltransferase, EC 2.3.1.51
   1-isoheptadecanoyl-sn-glycerol 3-phosphate (15-methyl-hexadecanoyl, iso-C17) + fa11coa, Iso-C17:0 CoA Isoheptadecanoyl-CoA → CoA + 1,2-diisoheptadecanoyl-sn-glycerol 3-phosphate (15-methyl-hexadecanoyl, iso-C17)  (cytosol)
   Genes: G348_RS0103540

89. isoheptadecanoyl-phosphatidate cytidylyltransferase, EC 2.7.7.41
   CTP + H+ + 1,2-diisoheptadecanoyl-sn-glycerol 3-phosphate (15-methyl-hexadecanoyl, iso-C17) → CDP-1,2-diisoheptadecanoylglycerol (15-methyl-hexadecanoyl, iso-C17) + Diphosphate  (cytosol)
   Genes: G348_RS0110340

90. isoheptadecanoyl-CDPdiacylglycerolsn-glycerol-3-phosphate 3-phosphatidyltransferase, EC 2.7.8.5
   CDP-1,2-diisoheptadecanoylglycerol (15-methyl-hexadecanoyl, iso-C17) + Glycerol 3-phosphate → CMP + H+ + Phosphatidylglycerophosphate (15-methyl-hexadecanoyl, iso-C17)  (cytosol)
   Genes: G348_RS0110450

91. isoheptadecanoyl-Phosphatidylglycerophosphate phosphohydrolase, EC 3.1.3.27
   H2O + Phosphatidylglycerophosphate (15-methyl-hexadecanoyl, iso-C17) → Phosphatidylglycerol (15-methyl-hexadecanoyl, iso-C17) + phosphate  (cytosol)

92. isoheptadecanoyl-CDPdiacylglycerol-serine O-phosphatidyltransferase, EC 2.7.8.8
   CDP-1,2-diisoheptadecanoylglycerol (15-methyl-hexadecanoyl, iso-C17) + L-serine → CMP + H+ + Phosphatidylserine (15-methyl-hexadecanoyl, iso-C17)  (cytosol)

93. isoheptadecanoyl-phosphatidylserine decarboxylase, EC 4.1.1.65
   H+ + Phosphatidylserine (15-methyl-hexadecanoyl, iso-C17) → CO2 + Phosphatidylethanolamine (15-methyl-hexadecanoyl, iso-C17)  (cytosol)

94. glycerol-3-phosphate cytidylyltransferase, EC 2.7.7.39
   CTP + Glycerol 3-phosphate + H+ → CDPglycerol + Diphosphate  (cytosol)
   Genes: G348_RS0107110

95. Glycerol-3-Phosphate Dehydrogenase (NAD), EC 1.1.1.94
   Glycerol 3-phosphate + NAD+ ⇌ Dihydroxyacetone phosphate + H+ + NADH  (cytosol)
   Genes: G348_RS0111535

96. Alkaline Phosphatase, EC 3.1.3.1
   Dihydroxyacetone phosphate + H2O → glycerone + phosphate  (cytosol)
   Genes: G348_RS0105685

97. glycerol-3-phosphate dehydrogenase (NADP), EC 1.1.1.94
   Glycerol 3-phosphate + NADP+ → Dihydroxyacetone phosphate + H+ + NADPH  (cytosol)
   Genes: G348_RS0111535

98. glycerol-3-phosphate dehydrogenase (ubiquinone-8), EC 1.1.99.5
   Glycerol 3-phosphate + Ubiquinone-8 → Dihydroxyacetone phosphate + Ubiquinol-8  (cytosol)
   Genes: G348_RS0110535

99. glycerol-3-phosphate dehydrogenase (menaquinone-8), EC 1.1.99.5
   Glycerol 3-phosphate + Menaquinone 8 → Dihydroxyacetone phosphate + Menaquinol 8  (cytosol)
   Genes: G348_RS0110535

100. glycerol-3-phosphate dehydrogenase (demethylmenaquinone-8), EC 1.1.99.5
   2-Demethylmenaquinone 8 + Glycerol 3-phosphate → 2-Demethylmenaquinol 8 + Dihydroxyacetone phosphate  (cytosol)
   Genes: G348_RS0110535

101. glycerol 3 phosphate dehydrogenase FAD irreversible
   FAD + Glycerol 3-phosphate → Dihydroxyacetone phosphate + FADH2  (cytosol)
   Genes: G348_RS0110535

102. Phosphatidylserine syntase (n-C18:0), EC 2.7.8.8
   CDP-1,2-dioctadecanoylglycerol + L-serine → CMP + H+ + phosphatidylserine (dioctadecanoyl, n-C18:0)  (cytosol)

103. Phosphatidylserine decarboxylase (n-C18:0), EC 4.1.1.65
   H+ + phosphatidylserine (dioctadecanoyl, n-C18:0) → CO2 + phosphatidylethanolamine (dioctadecanoyl, n-C18:0)  (cytosol)

104. anteisopentadecanoyl-UDP-glucosyltransferase (monoglucosyl)
   1,2-Dianteisopentadecanoyl-sn-glycerol + UDPglucose ⇌ H+ + Monoglucosyl-1,2 dianteisopentadecanoylglycerol + UDP  (cytosol)
   Genes: G348_RS0108710

105. anteisopentadecanoyl-UDP-glucosyltransferase (diglucosyl)
   Monoglucosyl-1,2 dianteisopentadecanoylglycerol + UDPglucose ⇌ Diglucosyl-1,2 dianteisopentadecanoylglycerol + H+ + UDP  (cytosol)
   Genes: G348_RS0108710

106. 6-carboxyhexanoate-CoA ligase, EC 6.2.1.14
   ATP + CoA + Pimelate → AMP + Pimeloyl-CoA + Diphosphate  (cytosol)

107. diacylglycerol kinase (n-C12:0), EC 2.7.1.107
   1,2-Diacyl-sn-glycerol (didodecanoyl, n-C12:0) + ATP → ADP + H+ + 1,2-didodecanoyl-sn-glycerol 3-phosphate  (cytosol)
   Genes: G348_RS0102945

108. diacylglycerol kinase (n-C14:0), EC 2.7.1.107
   1,2-Diacyl-sn-glycerol (ditetradecanoyl, n-C14:0) + ATP → ADP + H+ + 1,2-ditetradecanoyl-sn-glycerol 3-phosphate  (cytosol)
   Genes: G348_RS0102945

109. diacylglycerol kinase (n-C14:1), EC 2.7.1.107
   1,2-Diacyl-sn-glycerol (ditetradec-7-enoyl, n-C14:1) + ATP → ADP + H+ + 1,2-ditetradec-7-enoyl-sn-glycerol 3-phosphate  (cytosol)
   Genes: G348_RS0102945

110. diacylglycerol kinase (n-C16:0), EC 2.7.1.107
   1,2-Diacyl-sn-glycerol (dihexadecanoyl, n-C16:0) + ATP → ADP + H+ + 1,2-dihexadecanoyl-sn-glycerol 3-phosphate  (cytosol)
   Genes: G348_RS0102945

111. diacylglycerol kinase (n-C16:1), EC 2.7.1.107
   1,2-Diacyl-sn-glycerol (dihexadec-9-enoyl, n-C16:1) + ATP → ADP + H+ + 1,2-dihexadec-9-enoyl-sn-glycerol 3-phosphate  (cytosol)
   Genes: G348_RS0102945

112. diacylglycerol kinase (n-C18:0), EC 2.7.1.107
   1,2-Diacyl-sn-glycerol (dioctadecanoyl, n-C18:0) + ATP → ADP + H+ + 1,2-dioctadecanoyl-sn-glycerol 3-phosphate  (cytosol)
   Genes: G348_RS0102945

113. diacylglycerol kinase (n-C18:1), EC 2.7.1.107
   1,2-Diacyl-sn-glycerol (dioctadec-11-enoyl, n-C18:1) + ATP → ADP + H+ + 1,2-dioctadec-11-enoyl-sn-glycerol 3-phosphate  (cytosol)
   Genes: G348_RS0102945

114. Glycerophosphodiester Phosphodiesterase (Glycerophosphocholine), EC 3.1.4.2, 3.1.4.46
   sn-Glycero-3-phosphocholine + H2O → Choline + Glycerol 3-phosphate + H+  (cytosol)
   Genes: (G348_RS0109255 or G348_RS0104035) or (G348_RS0100690 or G348_RS0108430 or G348_RS0112690)

115. anteisoheptadecanoyl-Diacylglycerol kinase, EC 2.7.1.107
   1,2-Dianteisoheptadecanoyl-sn-glycerol + ATP → ADP + H+ + 1,2-dianteisoheptadecanoyl-sn-glycerol 3-phosphate (14-methyl-hexadecanoyl, anteiso-C17)  (cytosol)
   Genes: G348_RS0102945

116. anteisopentadecanoyl-Diacylglycerol kinase, EC 2.7.1.107
   1,2-Dianteisopentadecanoyl-sn-glycerol + ATP → ADP + H+ + 1,2-dianteisopentadecanoyl-sn-glycerol 3-phosphate (12-methyl-tetradecanoyl, anteiso-C15)  (cytosol)
   Genes: G348_RS0102945

117. isoheptadecanoyl-Diacylglycerol kinase, EC 2.7.1.107
   1,2-Diisoheptadecanoyl-sn-glycerol + ATP → ADP + H+ + 1,2-diisoheptadecanoyl-sn-glycerol 3-phosphate (15-methyl-hexadecanoyl, iso-C17)  (cytosol)
   Genes: G348_RS0102945

118. isohexadecanoyl-Diacylglycerol kinase, EC 2.7.1.107
   1,2-Diisohexadecanoyl-sn-glycerol + ATP → ADP + H+ + 1,2-diisohexadecanoyl-sn-glycerol 3-phosphate (14-methyl-pentadecanoyl, iso-C16)  (cytosol)
   Genes: G348_RS0102945

119. isopentadecanoyl-Diacylglycerol kinase, EC 2.7.1.107
   1,2-Diisopentadecanoyl-sn-glycerol + ATP → ADP + H+ + 1,2-diisopentadecanoyl-sn-glycerol 3-phosphate (13-methyl-tetradecanoyl, iso-C15)  (cytosol)
   Genes: G348_RS0102945

120. isotetradecanoyl-Diacylglycerol kinase, EC 2.7.1.107
   1,2-Diisotetradecanoyl-sn-glycerol + ATP → ADP + H+ + 1,2-diisotetradecanoyl-sn-glycerol 3-phosphate (12-methyl-tridecanoyl, iso-C14)  (cytosol)
   Genes: G348_RS0102945

121. Lysophospholipase L1 (2-acylglycerophosphoethanolamine, n-C12:0), EC 3.1.1.5
   1-Acyl-sn-glycero-3-phosphoethanolamine (n-C12:0) + H2O → laurate + sn-Glycero-3-phosphoethanolamine + H+  (cytosol)
   Genes: G348_RS0104185 or G348_RS0110540

122. Glycerophosphodiester phosphodiesterase (Glycerophosphoethanolamine), EC 3.1.4.46
   sn-Glycero-3-phosphoethanolamine + H2O → Ethanolamine + Glycerol 3-phosphate + H+  (cytosol)
   Genes: (G348_RS0109255 or G348_RS0104035) or (G348_RS0108430 or G348_RS0100690 or G348_RS0112690)

123. Lysophospholipase L1 (2-acylglycerophosphoethanolamine, n-C14:0), EC 3.1.1.5
   1-Acyl-sn-glycero-3-phosphoethanolamine (n-C14:0) + H2O → sn-Glycero-3-phosphoethanolamine + H+ + tetradecanoate (n-C14:0)  (cytosol)
   Genes: G348_RS0110540 or G348_RS0104185

124. Lysophospholipase L1 (2-acylglycerophosphoethanolamine, n-C14:1), EC 3.1.1.5
   1-Acyl-sn-glycero-3-phosphoethanolamine (n-C14:1) + H2O → sn-Glycero-3-phosphoethanolamine + H+ + tetradecenoate (n-C14:1)  (cytosol)
   Genes: G348_RS0104185 or G348_RS0110540

125. Lysophospholipase L1 (2-acylglycerophosphoethanolamine, n-C16:0), EC 3.1.1.5
   1-Acyl-sn-glycero-3-phosphoethanolamine (n-C16:0) + H2O → sn-Glycero-3-phosphoethanolamine + H+ + Hexadecanoate (n-C16:0)  (cytosol)
   Genes: G348_RS0104185 or G348_RS0110540

126. Lysophospholipase L1 (2-acylglycerophosphoethanolamine, n-C16:1), EC 3.1.1.5
   1-Acyl-sn-glycero-3-phosphoethanolamine (n-C16:1) + H2O → sn-Glycero-3-phosphoethanolamine + H+ + Hexadecenoate (n-C16:1)  (cytosol)
   Genes: G348_RS0110540 or G348_RS0104185

127. Lysophospholipase L1 (2-acylglycerophosphoethanolamine, n-C18:0), EC 3.1.1.5
   1-Acyl-sn-glycero-3-phosphoethanolamine (n-C18:0) + H2O → sn-Glycero-3-phosphoethanolamine + H+ + octadecanoate (n-C18:0)  (cytosol)
   Genes: G348_RS0110540 or G348_RS0104185

128. Lysophospholipase L1 (2-acylglycerophosphoethanolamine, n-C18:1), EC 3.1.1.5
   1-Acyl-sn-glycero-3-phosphoethanolamine (n-C18:1) + H2O → sn-Glycero-3-phosphoethanolamine + H+ + octadecenoate (n-C18:1)  (cytosol)
   Genes: G348_RS0110540 or G348_RS0104185

129. Lysophospholipase L1 (2-acylglycerophosphoglycerol, n-C12:0), EC 3.1.1.5
   1-Acyl-sn-glycero-3-phosphoglycerol (n-C12:0) + H2O → laurate + Glycerophosphoglycerol + H+  (cytosol)
   Genes: G348_RS0104185 or G348_RS0110540

130. Glycerophosphodiester phosphodiesterase (Glycerophosphoglycerol), EC 3.1.4.46
   Glycerophosphoglycerol + H2O → Glycerol 3-phosphate + Glycerol + H+  (cytosol)
   Genes: (G348_RS0104035 or G348_RS0109255) or (G348_RS0112690 or G348_RS0100690 or G348_RS0108430)

131. Lysophospholipase L1 (2-acylglycerophosphoglycerol, n-C14:0), EC 3.1.1.5
   1-Acyl-sn-glycero-3-phosphoglycerol (n-C14:0) + H2O → Glycerophosphoglycerol + H+ + tetradecanoate (n-C14:0)  (cytosol)
   Genes: G348_RS0104185 or G348_RS0110540

132. Lysophospholipase L1 (2-acylglycerophosphoglycerol, n-C14:1), EC 3.1.1.5
   1-Acyl-sn-glycero-3-phosphoglycerol (n-C14:1) + H2O → Glycerophosphoglycerol + H+ + tetradecenoate (n-C14:1)  (cytosol)
   Genes: G348_RS0110540 or G348_RS0104185

133. Lysophospholipase L1 (2-acylglycerophosphoglycerol, n-C16:0), EC 3.1.1.5
   1-Acyl-sn-glycero-3-phosphoglycerol (n-C16:0) + H2O → Glycerophosphoglycerol + H+ + Hexadecanoate (n-C16:0)  (cytosol)
   Genes: G348_RS0104185 or G348_RS0110540

134. Lysophospholipase L1 (2-acylglycerophosphoglycerol, n-C16:1), EC 3.1.1.5
   1-Acyl-sn-glycero-3-phosphoglycerol (n-C16:1) + H2O → Glycerophosphoglycerol + H+ + Hexadecenoate (n-C16:1)  (cytosol)
   Genes: G348_RS0104185 or G348_RS0110540

135. Lysophospholipase L1 (2-acylglycerophosphoglycerol, n-C18:0), EC 3.1.1.5
   1-Acyl-sn-glycero-3-phosphoglycerol (n-C18:0) + H2O → Glycerophosphoglycerol + H+ + octadecanoate (n-C18:0)  (cytosol)
   Genes: G348_RS0104185 or G348_RS0110540

136. Lysophospholipase L1 (2-acylglycerophosphoglycerol, n-C18:1), EC 3.1.1.5
   1-Acyl-sn-glycero-3-phosphoglycerol (n-C18:1) + H2O → Glycerophosphoglycerol + H+ + octadecenoate (n-C18:1)  (cytosol)
   Genes: G348_RS0104185 or G348_RS0110540

137. Lysophospholipase L2 (2-acylglycerophosphotidate, n-C12:0), EC 3.1.1.5
   2-dodecanoyl-sn-glycerol 3-phosphate + H2O → laurate + Glycerol 3-phosphate + 2 H+  (cytosol)
   Genes: G348_RS0104185 or G348_RS0110540

138. Lysophospholipase L2 (2-acylglycerophosphotidate, n-C14:0), EC 3.1.1.5
   2-tetradecanoyl-sn-glycerol 3-phosphate + H2O → Glycerol 3-phosphate + 2 H+ + tetradecanoate (n-C14:0)  (cytosol)
   Genes: G348_RS0110540 or G348_RS0104185

139. Lysophospholipase L2 (2-acylglycerophosphotidate, n-C14:1), EC 3.1.1.5
   2-tetradec-7-enoyl-sn-glycerol 3-phosphate + H2O → Glycerol 3-phosphate + 2 H+ + tetradecenoate (n-C14:1)  (cytosol)
   Genes: G348_RS0104185 or G348_RS0110540

140. Lysophospholipase L2 (2-acylglycerophosphotidate, n-C16:0), EC 3.1.1.5
   2-hexadecanoyl-sn-glycerol 3-phosphate + H2O → Glycerol 3-phosphate + 2 H+ + Hexadecanoate (n-C16:0)  (cytosol)
   Genes: G348_RS0104185 or G348_RS0110540

141. Lysophospholipase L2 (2-acylglycerophosphotidate, n-C16:1), EC 3.1.1.5
   2-hexadec-9-enoyl-sn-glycerol 3-phosphate + H2O → Glycerol 3-phosphate + 2 H+ + Hexadecenoate (n-C16:1)  (cytosol)
   Genes: G348_RS0110540 or G348_RS0104185

142. Lysophospholipase L2 (2-acylglycerophosphotidate, n-C18:0), EC 3.1.1.5
   2-octadecanoyl-sn-glycerol 3-phosphate + H2O → Glycerol 3-phosphate + 2 H+ + octadecanoate (n-C18:0)  (cytosol)
   Genes: G348_RS0104185 or G348_RS0110540

143. Lysophospholipase L2 (2-acylglycerophosphotidate, n-C18:1), EC 3.1.1.5
   2-octadec-11-enoyl-sn-glycerol 3-phosphate + H2O → Glycerol 3-phosphate + 2 H+ + octadecenoate (n-C18:1)  (cytosol)
   Genes: G348_RS0110540 or G348_RS0104185

144. Lysophospholipase L2 (2-acylglycerophosphoethanolamine, n-C12:0), EC 3.1.1.5
   2-Acyl-sn-glycero-3-phosphoethanolamine (n-C12:0) + H2O → laurate + sn-Glycero-3-phosphoethanolamine + H+  (cytosol)
   Genes: G348_RS0104185 or G348_RS0110540

145. Lysophospholipase L2 (2-acylglycerophosphoethanolamine, n-C14:0), EC 3.1.1.5
   2-Acyl-sn-glycero-3-phosphoethanolamine (n-C14:0) + H2O → sn-Glycero-3-phosphoethanolamine + H+ + tetradecanoate (n-C14:0)  (cytosol)
   Genes: G348_RS0110540 or G348_RS0104185

146. Lysophospholipase L2 (2-acylglycerophosphoethanolamine, n-C14:1), EC 3.1.1.5
   2-Acyl-sn-glycero-3-phosphoethanolamine (n-C14:1) + H2O → sn-Glycero-3-phosphoethanolamine + H+ + tetradecenoate (n-C14:1)  (cytosol)
   Genes: G348_RS0110540 or G348_RS0104185

147. Lysophospholipase L2 (2-acylglycerophosphoethanolamine, n-C16:0), EC 3.1.1.5
   2-Acyl-sn-glycero-3-phosphoethanolamine (n-C16:0) + H2O → sn-Glycero-3-phosphoethanolamine + H+ + Hexadecanoate (n-C16:0)  (cytosol)
   Genes: G348_RS0104185 or G348_RS0110540

148. Lysophospholipase L2 (2-acylglycerophosphoethanolamine, n-C16:1), EC 3.1.1.5
   2-Acyl-sn-glycero-3-phosphoethanolamine (n-C16:1) + H2O → sn-Glycero-3-phosphoethanolamine + H+ + Hexadecenoate (n-C16:1)  (cytosol)
   Genes: G348_RS0110540 or G348_RS0104185

149. Lysophospholipase L2 (2-acylglycerophosphoethanolamine, n-C18:0), EC 3.1.1.5
   2-Acyl-sn-glycero-3-phosphoethanolamine (n-C18:0) + H2O → sn-Glycero-3-phosphoethanolamine + H+ + octadecanoate (n-C18:0)  (cytosol)
   Genes: G348_RS0110540 or G348_RS0104185

150. Lysophospholipase L2 (2-acylglycerophosphoethanolamine, n-C18:1), EC 3.1.1.5
   2-Acyl-sn-glycero-3-phosphoethanolamine (n-C18:1) + H2O → sn-Glycero-3-phosphoethanolamine + H+ + octadecenoate (n-C18:1)  (cytosol)
   Genes: G348_RS0110540 or G348_RS0104185

151. Lysophospholipase L2 (2-acylglycerophosphoglycerol, n-C12:0), EC 3.1.1.5
   2-Acyl-sn-glycero-3-phosphoglycerol (n-C12:0) + H2O → laurate + Glycerophosphoglycerol + H+  (cytosol)
   Genes: G348_RS0110540 or G348_RS0104185

152. Lysophospholipase L2 (2-acylglycerophosphoglycerol, n-C14:0), EC 3.1.1.5
   2-Acyl-sn-glycero-3-phosphoglycerol (n-C14:0) + H2O → Glycerophosphoglycerol + H+ + tetradecanoate (n-C14:0)  (cytosol)
   Genes: G348_RS0110540 or G348_RS0104185

153. Lysophospholipase L2 (2-acylglycerophosphoglycerol, n-C14:1), EC 3.1.1.5
   2-Acyl-sn-glycero-3-phosphoglycerol (n-C14:1) + H2O → Glycerophosphoglycerol + H+ + tetradecenoate (n-C14:1)  (cytosol)
   Genes: G348_RS0104185 or G348_RS0110540

154. Lysophospholipase L2 (2-acylglycerophosphoglycerol, n-C16:0), EC 3.1.1.5
   2-Acyl-sn-glycero-3-phosphoglycerol (n-C16:0) + H2O → Glycerophosphoglycerol + H+ + Hexadecanoate (n-C16:0)  (cytosol)
   Genes: G348_RS0110540 or G348_RS0104185

155. Lysophospholipase L2 (2-acylglycerophosphoglycerol, n-C16:1), EC 3.1.1.5
   2-Acyl-sn-glycero-3-phosphoglycerol (n-C16:1) + H2O → Glycerophosphoglycerol + H+ + Hexadecenoate (n-C16:1)  (cytosol)
   Genes: G348_RS0110540 or G348_RS0104185

156. Lysophospholipase L2 (2-acylglycerophosphoglycerol, n-C18:0), EC 3.1.1.5
   2-Acyl-sn-glycero-3-phosphoglycerol (n-C18:0) + H2O → Glycerophosphoglycerol + H+ + octadecanoate (n-C18:0)  (cytosol)
   Genes: G348_RS0104185 or G348_RS0110540

157. Lysophospholipase L2 (2-acylglycerophosphoglycerol, n-C18:1), EC 3.1.1.5
   2-Acyl-sn-glycero-3-phosphoglycerol (n-C18:1) + H2O → Glycerophosphoglycerol + H+ + octadecenoate (n-C18:1)  (cytosol)
   Genes: G348_RS0110540 or G348_RS0104185

Subsystem: Glycerophospholipid metabolism